# Cardiolipin Biosynthesis CL(18:2(9Z,12Z)/20:4(5Z,8Z,11Z,14Z)/20:4(5Z,8Z,11Z,14Z)/18:1(11Z)) (SMP0071872, PW072888)

Organism: Mus musculus
Category: Metabolic
Propagated by homology from PW030336

## Description
Cardiolipin (CL) is an important component of the inner mitochondrial membrane where it constitutes about 20% of the total lipid composition. It is essential for the optimal function of numerous enzymes that are involved in mitochondrial energy metabolism (Wikipedia). Cardiolipin biosynthesis occurs mainly in the mitochondria, but there also exists an alternative synthesis route for CDP-diacylglycerol that takes place in the endoplasmic reticulum. This second route may supplement this pathway. All membrane-localized enzymes are coloured dark green in the image. First, dihydroxyacetone phosphate (or glycerone phosphate) from glycolysis is used by the cytosolic enzyme glycerol-3-phosphate dehydrogenase [NAD(+)] to synthesize sn-glycerol 3-phosphate. Second, the mitochondrial outer membrane enzyme glycerol-3-phosphate acyltransferase esterifies an acyl-group to the sn-1 position of sn-glycerol 3-phosphate to form 1-acyl-sn-glycerol 3-phosphate (lysophosphatidic acid or LPA). Third, the enzyme 1-acyl-sn-glycerol-3-phosphate acyltransferase converts LPA into phosphatidic acid (PA or 1,2-diacyl-sn-glycerol 3-phosphate) by esterifying an acyl-group to the sn-2 position of the glycerol backbone. PA is then transferred to the inner mitochondrial membrane to continue cardiolipin synthesis. Fourth, magnesium-dependent phosphatidate cytidylyltransferase catalyzes the conversion of PA into CDP-diacylglycerol. Fifth, CDP-diacylglycerol--glycerol-3-phosphate 3-phosphatidyltransferase synthesizes phosphatidylglycerophosphate (PGP). Sixth, phosphatidylglycerophosphatase and protein-tyrosine phosphatase dephosphorylates PGP to form phosphatidylglycerol (PG). Last, cardiolipin synthase catalyzes the synthesis of cardiolipin by transferring a phosphatidyl group from a second CDP-diacylglycerol to PG. It requires a divalent metal cation cofactor.

## Proteins
Glycerol-3-phosphate acyltransferase 1, mitochondrial (Gpam, Q61586); Phosphatidylglycerophosphatase and protein-tyrosine phosphatase 1 (Ptpmt1, Q66GT5); CDP-diacylglycerol--glycerol-3-phosphate 3-phosphatidyltransferase, mitochondrial (Pgs1, Q8BHF7); Phosphatidate cytidylyltransferase 2 (Cds2, Q99L43); 1-acyl-sn-glycerol-3-phosphate acyltransferase epsilon (Agpat5, Q9D1E8); Cardiolipin synthase (CMP-forming) (Crls1, Q80ZM8); Glycerol-3-phosphate dehydrogenase [NAD(+)], cytoplasmic (Gpd1, P13707)

## Metabolites
Arachidonyl-CoA; CDP-DG(18:2(9Z,12Z)/20:4(5Z,8Z,11Z,14Z)); CDP-DG(20:4(5Z,8Z,11Z,14Z)/18:1(11Z)); CL(18:2(9Z,12Z)/20:4(5Z,8Z,11Z,14Z)/20:4(5Z,8Z,11Z,14Z)/18:1(11Z)); Coenzyme A; Cytidine monophosphate; Cytidine triphosphate; Dihydroxyacetone phosphate; Glycerol 3-phosphate; Hydrogen Ion; LPA(18:2(9Z,12Z)/0:0); Linoleoyl-CoA; NAD; NADH; PA(18:2(9Z,12Z)/20:4(5Z,8Z,11Z,14Z)); PG(18:2(9Z,12Z)/20:4(5Z,8Z,11Z,14Z)); PGP(18:2(9Z,12Z)/20:4(5Z,8Z,11Z,14Z)); Phosphate; Pyrophosphate; Water

## Steps
1. NADH + Dihydroxyacetone phosphate + Hydrogen Ion => NAD + Glycerol 3-phosphate; catalysed by Glycerol-3-phosphate dehydrogenase [NAD(+)], cytoplasmic (Gpd1)
2. Linoleoyl-CoA + Glycerol 3-phosphate => Coenzyme A + LPA(18:2(9Z,12Z)/0:0); catalysed by Glycerol-3-phosphate acyltransferase 1, mitochondrial (Gpam)
3. Arachidonyl-CoA + LPA(18:2(9Z,12Z)/0:0) => Coenzyme A + PA(18:2(9Z,12Z)/20:4(5Z,8Z,11Z,14Z)); catalysed by 1-acyl-sn-glycerol-3-phosphate acyltransferase epsilon (Agpat5)
4. Transport: PA(18:2(9Z,12Z)/20:4(5Z,8Z,11Z,14Z)) [Mitochondrial Outer Membrane] => PA(18:2(9Z,12Z)/20:4(5Z,8Z,11Z,14Z)) [Mitochondrial Inner Membrane]
5. Cytidine triphosphate + PA(18:2(9Z,12Z)/20:4(5Z,8Z,11Z,14Z)) => CDP-DG(18:2(9Z,12Z)/20:4(5Z,8Z,11Z,14Z)) + Pyrophosphate; catalysed by Phosphatidate cytidylyltransferase 2 (Cds2); EC 2.7.7.41
6. CDP-DG(18:2(9Z,12Z)/20:4(5Z,8Z,11Z,14Z)) + Glycerol 3-phosphate => Cytidine monophosphate + PGP(18:2(9Z,12Z)/20:4(5Z,8Z,11Z,14Z)); catalysed by CDP-diacylglycerol--glycerol-3-phosphate 3-phosphatidyltransferase, mitochondrial (Pgs1); EC 2.7.8.5
7. Water + PGP(18:2(9Z,12Z)/20:4(5Z,8Z,11Z,14Z)) => PG(18:2(9Z,12Z)/20:4(5Z,8Z,11Z,14Z)) + Phosphate; catalysed by Phosphatidylglycerophosphatase and protein-tyrosine phosphatase 1 (Ptpmt1)
8. CDP-DG(20:4(5Z,8Z,11Z,14Z)/18:1(11Z)) + PG(18:2(9Z,12Z)/20:4(5Z,8Z,11Z,14Z)) => Cytidine monophosphate + CL(18:2(9Z,12Z)/20:4(5Z,8Z,11Z,14Z)/20:4(5Z,8Z,11Z,14Z)/18:1(11Z)); catalysed by Cardiolipin synthase (CMP-forming) (Crls1)

## Linked pathways
Glycolysis via Dihydroxyacetone phosphate

## References
PMID 22409430